SRR9275470.asm1 (Gibbons-Lab/2021_microbiome_course_data): Glutamate metabolism
Organism: an organism or community that the file does not name
7 reactions and 12 genes.
The model file names no subsystems; reactions are grouped by the subsystem or pathway that their identifiers have in BiGG, VMH, KEGG or MetaCyc, so a group may be only a fragment of its pathway.

- N-Acetyl-D-glucosamine 1-phosphate + H+ + UTP <=> Diphosphate + UDP-N-acetyl-D-galactosamine in the cytosol. UDP N acetylglucosamine diphosphorylase (EC 2.7.7.23), encoded by k141_20_10.
- ATP + L-Glutamate + Ammonium => ADP + L-Glutamine + H+ + Phosphate in the cytosol. Glutamine synthetase (EC 6.3.1.2), encoded by k141_128_33 or k141_42_99.
- L-Glutamine + H2O => L-Glutamate + Ammonium in the cytosol. Glutaminase (EC 1.4.1.13, 1.4.7.1, 3.5.1.2, 3.5.1.38, 4.3.3.6, 6.3.4.2, 6.3.5.2, 6.3.5.4, 6.3.5.5), encoded by k141_108_3 or k141_124_34 or k141_124_35 or k141_42_166 or k141_72_12.
- L-Glutamate + H2O + NAD+ <=> 2-Oxoglutarate + H+ + NADH + Ammonium in the cytosol. Glutamate dehydrogenase  NAD (EC 1.4.1.2, 1.4.1.3, 1.4.1.4), encoded by k141_114_70.
- L-Glutamate + H2O + NADP+ <=> 2-Oxoglutarate + H+ + NADPH + Ammonium in the cytosol. Glutamate dehydrogenase (NADP) (EC 1.4.1.13, 1.4.1.3, 1.4.1.4), encoded by k141_114_70 or (k141_72_11 and k141_98_73).
- 2-Oxoglutarate + L-Glutamine + H+ + NADH => 2 L-Glutamate + NAD+ in the cytosol. Glutamate synthase  NADH2 (EC 1.4.1.14), encoded by k141_70_5 or k141_72_11 or k141_72_12 or (k141_72_11 and k141_72_12).
- 2-Oxoglutarate + L-Glutamine + H+ + NADPH => 2 L-Glutamate + NADP+ in the cytosol. Glutamate synthase (NADPH) (EC 1.4.1.13), encoded by k141_70_5 or k141_72_11 or k141_72_12 or (k141_72_11 and k141_72_12) or (k141_72_11 and k141_98_73).

Genes: k141_128_33, k141_42_99, k141_114_70, k141_72_11, k141_98_73, k141_108_3, k141_124_34, k141_124_35, k141_42_166, k141_72_12, k141_70_5, k141_20_10